One subsystem of AGORA2 Mobiluncus mulieris ATCC 35243, a genome-scale metabolic model of Mobiluncus mulieris ATCC 35243, version 2.01: 13 reactions and 16 genes.
Reactions are grouped by the subsystem they have in other AGORA2 strains.

1. Deoxyribokinase, EC 2.7.1.15
   ATP + 2-deoxy-D-ribose -> 2-deoxy-D-ribose 5-phosphate(2-) + ADP + H+  (cytoplasm)
   Genes: HMPREF0577_RS09460

2. 2-Deoxy-D-ribose-5-phosphate acetaldehyde-lyase, EC 4.1.2.4
   2-deoxy-D-ribose 5-phosphate(2-) <-> Acetaldehyde + Glyceraldehyde 3-phosphate  (cytoplasm)
   Genes: HMPREF0577_RS03435

3. Transketolase, EC 2.2.1.1
   alpha-D-Ribose 5-phosphate + D-xylulose 5-phosphate(2-) <-> Glyceraldehyde 3-phosphate + Sedoheptulose 7-phosphate  (cytoplasm)
   Genes: HMPREF0577_RS03495

4. Transketolase, EC 2.2.1.1
   D-Erythrose 4-phosphate + D-xylulose 5-phosphate(2-) <-> D-Fructose 6-phosphate + Glyceraldehyde 3-phosphate  (cytoplasm)
   Genes: HMPREF0577_RS03495

5. ATPSedoheptulose 7-phosphate 1-phosphotransferase, EC 2.7.1.11
   ATP + Sedoheptulose 7-phosphate -> ADP + H+ + Sedoheptulose 1,7-bisphosphate  (cytoplasm)
   Genes: HMPREF0577_RS05230

6. Sedoheptulose 1,7-bisphosphate D-glyceraldehyde-3-phosphate-lyase, EC 4.1.2.13
   Sedoheptulose 1,7-bisphosphate <-> Dihydroxyacetone phosphate + D-Erythrose 4-phosphate  (cytoplasm)
   Genes: HMPREF0577_RS05120 or HMPREF0577_RS08210

7. Ribokinase, EC 2.7.1.15
   ATP + D-ribose -> ADP + H+ + alpha-D-Ribose 5-phosphate  (cytoplasm)
   Genes: HMPREF0577_RS09460

8. Phosphoribosylpyrophosphate Synthetase, EC 2.7.6.1
   ATP + alpha-D-Ribose 5-phosphate <-> AMP + H+ + 5-Phospho-alpha-D-ribose 1-diphosphate  (cytoplasm)
   Genes: HMPREF0577_RS07885

9. Ribose-5-Phosphate Isomerase, EC 5.3.1.6
   alpha-D-Ribose 5-phosphate <-> D-ribulose 5-phosphate(2-)  (cytoplasm)
   Genes: HMPREF0577_RS09965 or HMPREF0577_RS01030 or HMPREF0577_RS09450

10. Ribulose 5-Phosphate 3-Epimerase, EC 5.1.3.1
   D-ribulose 5-phosphate(2-) <-> D-xylulose 5-phosphate(2-)  (cytoplasm)
   Genes: HMPREF0577_RS03840

11. D-Ribulokinase, EC 2.7.1.47
   ATP + D-ribulose -> ADP + H+ + D-ribulose 5-phosphate(2-)  (cytoplasm)
   Genes: HMPREF0577_RS09970 or HMPREF0577_RS01065

12. L-ribulokinase (L-ribulose), EC 2.7.1.16
   ATP + L-Ribulose -> ADP + H+ + L-Ribulose 5-phosphate  (cytoplasm)
   Genes: HMPREF0577_RS09970 or HMPREF0577_RS01065

13. Xylulokinase, EC 2.7.1.17
   ATP + D-xylulose -> ADP + H+ + D-xylulose 5-phosphate(2-)  (cytoplasm)
   Genes: HMPREF0577_RS05620 or HMPREF0577_RS05095 or HMPREF0577_RS06980

Subsystem: Pentose phosphate pathway